Glycolysis in an organism or community that the file does not name
Subsystem of SRR9220490.asm1 (Gibbons-Lab/2021_microbiome_course_data), a genome-scale metabolic model of an organism or community that the file does not name. It holds 3 reactions and 2 genes.
The model file names no subsystems; reactions are grouped by the subsystem or pathway that their identifiers have in BiGG, VMH, KEGG or MetaCyc, so a group may be only a fragment of its pathway.

1. Dehydrogluconokinase (2DHGLCK), EC 2.7.1.13
   2-Dehydro-D-gluconate + ATP + 2 H+ → 6-Phospho-2-dehydro-D-gluconate + ADP  (cytosol)
   Genes: k141_104_91
   Rhea 10788, 10789; KEGG R02658; MetaNetX MNXR94789

2. Phosphogluconate 2 dehydrogenase (PGLCNDH), EC 1.1.1.43
   6-Phospho-2-dehydro-D-gluconate + Nicotinamide adenine dinucleotide phosphate - reduced ⇌ 6-Phospho-D-gluconate + 2 H+ + Nicotinamide adenine dinucleotide phosphate  (cytosol)
   Genes: k141_142_43
   Rhea 16817, 16818; KEGG R02034; MetaNetX MNXR102540

3. Gluconate 2 dehydrogenase  periplasm (GAD2ktpp)
   D-Gluconate [periplasm] + Ubiquinone-8 [cytosol] ⇌ 2-Dehydro-D-gluconate [periplasm] + Ubiquinol-8 [cytosol]